Model Exported from COBRA Toolbox (emilpaulitz/PCM): MetaCyc:L-valine degradation I
Organism: an organism or community that the file does not name
4 reactions and 25 genes.

1. L-Valine:2-oxoglutarate aminotransferase, EC 2.6.1.42
   alpha-Ketoglutarate, 2-Oxoglutarate + L-Valine <-> Glutamate + 3-Methyl-2-oxobutanoate  (chloroplast)
   Genes: LOC11434910

2. (S)-3-hydroxyisobutyryl-CoA hydro-lyase, EC 4.2.1.17
   H2O, water + 2-Methylprop-2-enoyl-CoA <-> (S)-3-Hydroxyisobutyryl-CoA  (chloroplast)
   Genes: Naga_100220g12 or Naga_100034g21 or Naga_100466g3 or Naga_100113g7 or Naga_100196g7 or Naga_100268g10 or Naga_100001g38 or Naga_100006g36 or Naga_100006g32
   Note: Evidence and GPR from Uniprot or BRENDA

3. (S)-3-hydroxyisobutyryl-CoA hydrolase, EC 3.1.2.4
   H2O, water + (S)-3-Hydroxyisobutyryl-CoA -> Coenzyme A + 4 H+, proton + (S)-3-Hydroxyisobutyrate  (chloroplast)
   Genes: Potri.006G264200 or Potri.010G170200 or Potri.006G277300 or Potri.018G018800 or Potri.T131000 or Potri.018G004100 or Potri.T151600 or Potri.002G057700 or Potri.001G156900 or Potri.018G004200 or Potri.006G264250 or Potri.014G057400 or Potri.014G179000 or Potri.006G155700
   Note: Evidence and GPR from Uniprot or BRENDA

4. 3-hydroxy-2-methylpropanoate:NAD+ oxidoreductase, EC 1.1.1.31
   Nicotinamide adenine dinucleotide + (S)-3-Hydroxyisobutyrate -> Nicotinamide adenine dinucleotide - reduced + H+, proton + (S)-Methylmalonate semialdehyde  (chloroplast)
   Genes: LOC11432939
   Note: Imported from aragem model, gpr from Uniprot